Vitamin B6 metabolism in an organism or community that the file does not name
Subsystem of GCF_001425355 (apachecolab/GEM-Generation-Pipeline), a genome-scale metabolic model of an organism or community that the file does not name. It holds 3 reactions and 2 genes.
The model file names no subsystems; reactions are grouped by the subsystem or pathway that their identifiers have in BiGG, VMH, KEGG or MetaCyc, so a group may be only a fragment of its pathway.

- Pyridoxamine + Pyruvate <=> L-Alanine + Pyridoxal in the cytosol. Pyridoxamine-pyruvic transaminase, no gene assigned.
- H+ + NADPH + Pyridoxal => NADP+ + Pyridoxine in the cytosol. Pyridoxine:NADP+ 4-oxidoreductase (EC 1.1.1.65), encoded by WP_055979269.1.
- O2 + Pyridoxine => Hydrogen peroxide + Pyridoxal in the cytosol. Pyridoxine oxidase (EC 1.1.3.12, 1.4.3.5), encoded by WP_055984495.1.

Genes: WP_055984495.1, WP_055979269.1